Pentose phosphate pathway in an organism or community that the file does not name
Subsystem of Escherichia_27 (cgj-tang/MAMBO_MCMC_run), a genome-scale metabolic model of an organism or community that the file does not name. It holds 15 reactions and 19 genes.
The model file names no subsystems; reactions are grouped by the subsystem or pathway that their identifiers have in BiGG, VMH, KEGG or MetaCyc, so a group may be only a fragment of its pathway.

1. D-gluconate:NADP+ oxidoreductase, EC 1.1.1.215
   NADP + GLCN <-> NADPH + H+ + 2-Dehydro-D-gluconate  (cytosol_0)
   Genes: kb|g.3210.peg.3509

2. beta-D-Glucose-6-phosphate:NADP+ 1-oxoreductase, EC 1.1.1.49
   NADP + beta-D-Glucose 6-phosphate <-> NADPH + H+ + 6-phospho-D-glucono-1-5-lactone  (cytosol_0)
   Genes: kb|g.3210.peg.25

3. 6-Phospho-D-glucono-1,5-lactone lactonohydrolase, EC 3.1.1.31
   H2O + 6-phospho-D-glucono-1-5-lactone -> H+ + 6-Phospho-D-gluconate  (cytosol_0)
   Genes: kb|g.3210.peg.838

4. 6-Phospho-D-gluconate hydro-lyase, EC 4.2.1.12
   6-Phospho-D-gluconate -> H2O + 2-Keto-3-deoxy-6-phosphogluconate  (cytosol_0)
   Genes: kb|g.3210.peg.580

5. 2-dehydro-3-deoxy-D-gluconate-6-phosphate, EC 4.1.2.-, 4.1.2.14
   2-Keto-3-deoxy-6-phosphogluconate <-> Pyruvate + Glyceraldehyde3-phosphate  (cytosol_0)
   Genes: (kb|g.3210.peg.717) and (kb|g.3210.peg.717)

6. Sedoheptulose-7-phosphate:D-glyceraldehyde-3-phosphate, EC 2.2.1.1
   Glyceraldehyde3-phosphate + Sedoheptulose7-phosphate <-> ribose-5-phosphate + D-Xylulose5-phosphate  (cytosol_0)
   Genes: (kb|g.3210.peg.3864) or (kb|g.3210.peg.1916)

7. ATP:D-ribose 5-phosphotransferase, EC 2.7.1.15
   ATP + D-Ribose <-> ADP + ribose-5-phosphate  (cytosol_0)
   Genes: kb|g.3210.peg.3946

8. ATP:D-ribose-5-phosphate pyrophosphotransferase, EC 2.7.6.1
   ATP + ribose-5-phosphate <-> AMP + PRPP  (cytosol_0)
   Genes: kb|g.3210.peg.3528

9. D-Ribose-5-phosphate ketol-isomerase, EC 5.3.1.6
   ribose-5-phosphate <-> D-Ribulose5-phosphate  (cytosol_0)
   Genes: (kb|g.3210.peg.3484) or (kb|g.3210.peg.3764)

10. D-Ribulose-5-phosphate 3-epimerase, EC 5.1.3.1
   D-Ribulose5-phosphate <-> D-Xylulose5-phosphate  (cytosol_0)
   Genes: kb|g.3210.peg.2912

11. Sedoheptulose-7-phosphate:D-glyceraldehyde-3-phosphate, EC 2.2.1.2
   Glyceraldehyde3-phosphate + Sedoheptulose7-phosphate <-> D-fructose-6-phosphate + D-Erythrose4-phosphate  (cytosol_0)
   Genes: (kb|g.3210.peg.922) or (kb|g.3210.peg.357) or (kb|g.3210.peg.1134) or (kb|g.3210.peg.1193)

12. 2-Deoxy-D-ribose-5-phosphate acetaldehyde-lyase, EC 4.1.2.4
   deoxyribose-5-phosphate <-> Acetaldehyde + Glyceraldehyde3-phosphate  (cytosol_0)
   Genes: kb|g.3210.peg.1243

13. 6-Phospho-D-gluconate:NADP+ 2-oxidoreductase (decarboxylating), EC 1.1.1.351, 1.1.1.44
   NADP + 6-Phospho-D-gluconate -> NADPH + CO2 + D-Ribulose5-phosphate  (cytosol_0)
   Genes: kb|g.3210.peg.1293

14. ATP:D-Gluconate 6-phosphotransferase, EC 2.7.1.12
   ATP + GLCN <-> ADP + 6-Phospho-D-gluconate  (cytosol_0)
   Genes: kb|g.3210.peg.2324

15. Deoxyribokinase, EC 2.7.1.15
   ADP + deoxyribose-5-phosphate <-> ATP + Thyminose  (cytosol_0)
   Genes: kb|g.3210.peg.3946